One subsystem of KBase model GCF_000024405.1, a genome-scale metabolic model of Sebaldella termitidis ATCC 33386: 5 reactions and 6 genes.
The model file names no subsystems; reactions are grouped by the subsystem or pathway that their identifiers have in BiGG, VMH, KEGG or MetaCyc, so a group may be only a fragment of its pathway.

reaction | equation | compartment | EC | gene rule | PMID
dTTP:alpha-D-glucose-1-phosphate thymidylyltransferase | Glucose-1-phosphate + TTP ⇌ PPi + dTDPglucose | cytosol | 2.7.7.24 | STERM_RS11855 | -
dTDPglucose 4,6-hydro-lyase | dTDPglucose → H2O + dTDP-4-oxo-6-deoxy-D-glucose | cytosol | 4.2.1.46 | STERM_RS15240 and STERM_RS11805 | -
dTDP-4-dehydro-6-deoxy-D-glucose 3,5-epimerase | dTDP-4-oxo-6-deoxy-D-glucose ⇌ dTDP-4-oxo-L-rhamnose | cytosol | 5.1.3.13 | STERM_RS11815 | -
dTDP-6-deoxy-L-mannose:NADP+ 4-oxidoreductase | NADP + dTDP-rhamnose ⇌ NADPH + H+ + dTDP-4-oxo-L-rhamnose | cytosol | 1.1.1.133 | STERM_RS11810 | -
ATP:D-glucose 6-phosphotransferase | ATP + D-Glucose ⇌ ADP + H+ + D-glucose-6-phosphate | cytosol | 2.7.1.1, 2.7.1.2 | STERM_RS02840 | -

Subsystem: Streptomycin biosynthesis